Gut microbiome atlas model msp_0180: Lysine biosynthesis
Organism: Blautia coccoides == Blautia producta (metagenomic species pangenome msp_0180)
17 reactions.
The model file names no subsystems; reactions are grouped by the subsystem or pathway that their identifiers have in BiGG, VMH, KEGG or MetaCyc, so a group may be only a fragment of its pathway.

1. 2-Hydroxybutane-1,2,4-tricarboxylate 2-oxoglutarate-lyase, EC 2.3.3.14, 4.1.3.21
   H2O + Acetyl-CoA + 2-Oxoglutarate -> CoA + H+ + Homocitrate  (cytosol)

2. L-2-Aminoadipate:2-oxoglutarate aminotransferase, EC 2.6.1.39
   2-Oxoglutarate + L-2-Aminoadipate <-> L-Glutamate + 2-Oxoadipate  (cytosol)

3. Acetyl-L,L-diaminopimelate aminotransferase, EC 2.6.1.-
   2-Oxoglutarate + N-acetyl-LL-2,6-diaminopimelate <-> L-Glutamate + L-2-Acetamido-6-oxopimelate  (cytosol)

4. N-Succinyl-L-2,6-diaminoheptanedioate:2-ocoglytarate, EC 2.6.1.17
   2-Oxoglutarate + N-Succinyl-L-2,6-diaminopimelate <-> L-Glutamate + N-Succinyl-L-2-amino-6-oxopimelate  (cytosol)

5. Succinyl-CoA:2,3,4,5-tetrahydropyridine-2,6-dicarboxylate, EC 2.3.1.117
   CoA + N-Succinyl-L-2-amino-6-oxopimelate -> H2O + Succinyl-CoA + tetrahydrodipicolinate  (cytosol)

6. 2,3,4,5-Tetrahydrodipicolinate:NAD+ oxidoreductase, EC 1.3.1.26
   NAD + tetrahydrodipicolinate <-> NADH + H+ + Dihydrodipicolinate  (cytosol)

7. 2,3,4,5-Tetrahydrodipicolinate:NADP+ oxidoreductase, EC 1.3.1.26
   NADP + tetrahydrodipicolinate <-> NADPH + H+ + Dihydrodipicolinate  (cytosol)

8. Acetyl-CoA:L-2,3,4,5-tetrahydrodipicolinate N2-acetyltransferase, EC 2.3.1.89
   H2O + Acetyl-CoA + tetrahydrodipicolinate <-> CoA + L-2-Acetamido-6-oxopimelate  (cytosol)

9. N6-Acetyl-LL-2,6-diaminoheptanedioate amidohydrolase, EC 3.5.1.47
   H2O + N-acetyl-LL-2,6-diaminopimelate -> Acetate + LL-2,6-Diaminopimelate  (cytosol)

10. N-Succinyl-LL-2,6-diaminoheptanedioate amidohydrolase, EC 3.5.1.18
   H2O + N-Succinyl-L-2,6-diaminopimelate <-> Succinate + LL-2,6-Diaminopimelate  (cytosol)

11. LL-2,6-Diaminoheptanedioate 2-epimerase, EC 5.1.1.7
   LL-2,6-Diaminopimelate <-> meso-2,6-Diaminopimelate  (cytosol)

12. meso-2,6-Diaminoheptanedioate carboxy-lyase, EC 4.1.1.20
   H+ + meso-2,6-Diaminopimelate -> CO2 + L-Lysine  (cytosol)

13. N6-(L-1,3-Dicarboxypropyl)-L-lysine:NAD+ oxidoreductase, EC 1.5.1.7
   NADH + 2-Oxoglutarate + L-Lysine + H+ -> H2O + NAD + Saccharopine  (cytosol)

14. meso-2,6-diaminoheptanedioate:NADP+ oxidoreductase (deaminating), EC 1.4.1.16
   H2O + NADP + meso-2,6-Diaminopimelate <-> NADPH + NH3 + H+ + L-2-Amino-6-oxopimelate  (cytosol)

15. UDP-N-acetylmuramoyl-L-alanyl-D-glutamate:meso-2,6-, EC 6.3.2.13
   ATP + meso-2,6-Diaminopimelate + UDP-N-acetylmuramoyl-L-alanyl-D-glutamate -> ADP + Phosphate + H+ + UDP-N-acetylmuramoyl-L-alanyl-D-gamma-glutamyl-meso-2-6-diaminopimelate  (cytosol)

16. UDP-N-acetylmuramoyl-L-alanyl-D-glutamyl-meso-2,6-, EC 6.3.2.10, 6.3.2.15
   ATP + Ala-Ala + UDP-N-acetylmuramoyl-L-alanyl-D-gamma-glutamyl-meso-2-6-diaminopimelate -> ADP + Phosphate + H+ + UDP-N-acetylmuramoyl-L-alanyl-D-glutamyl-6-carboxy-L-lysyl-D-alanyl- D-alanine  (cytosol)

17. LL-2,6-diaminoheptanedioate:2-oxoglutarate aminotransferase, EC 2.6.1.83
   2-Oxoglutarate + LL-2,6-Diaminopimelate -> H2O + L-Glutamate + H+ + tetrahydrodipicolinate  (cytosol)